One subsystem of Path2Models BMID000000141816, a genome-scale metabolic model of Streptococcus suis (strain P1/7): 13 reactions and 8 genes.
The model assigns no subsystems; reactions are grouped by the KEGG pathway of their KEGG reaction, so a group may be only a fragment of its pathway. Arrows are two-way because the pipeline did not curate directions.

- 2-oxoglutarate + L-phenylalanine ⇌ keto-phenylpyruvate + L-glutamate in the intracellular. L-Phenylalanine:2-oxoglutarate aminotransferase (EC 2.6.1.1, 2.6.1.24, 2.6.1.42, 2.6.1.5, 2.6.1.57, 2.6.1.58, 2.6.1.60, 2.6.1.7, 2.6.1.9), encoded by SSU0765 or MetaCyc_GJDS_41_MONOMER or MetaCyc_GJDS_623_MONOMER.
- H2O + NAD(+) + L-phenylalanine ⇌ H(+) + NADH(2-) + NH4(+) + keto-phenylpyruvate in the intracellular. L-phenylalanine:NAD+ oxidoreductase (deaminating) (EC 1.4.1.20, 1.4.1.9), encoded by SSU0765.
- H(+) + NADH(2-) + acetyl-CoA(4-) ⇌ CoA + acetaldehyde + NAD(+) in the intracellular. acetaldehyde:NAD+ oxidoreductase (CoA-acetylating) (EC 1.2.1.10), encoded by SSU0261 or MetaCyc_GJDS_297_MONOMER.
- H(+) + NADH(2-) + 3-oxoadipyl-CoA(5-) ⇌ 3-hydroxyadipyl-CoA + NAD(+) in the intracellular. (S)-3-hydroxyacyl-CoA:NAD+ oxidoreductase (EC 1.1.1.157, 1.1.1.35), no gene assigned.
- H(+) + NADH(2-) + phenylacetaldehyde ⇌ 2-phenylethanol + NAD(+) in the intracellular. Phenylethylalcohol:NAD+ oxidoreductase (EC 1.1.1.1, 1.1.1.90), encoded by MetaCyc_GJDS_296_MONOMER or MetaCyc_GJDS_297_MONOMER.
- H(+) + H2O + 2-phenylacetamide ⇌ H(+) + NH4(+) + phenylacetate in the intracellular. 2-phenylacetamide amidohydrolase (EC 3.5.1.4), encoded by SSU0283.
- H2O + dioxygen + L-phenylalanine ⇌ NH4(+) + keto-phenylpyruvate + hydrogen peroxide in the intracellular. L-Phenylalanine:oxygen oxidoreductase (deaminating) (EC 1.4.3.2), encoded by SSU0765.
- pyruvate + L-phenylalanine ⇌ keto-phenylpyruvate + L-alanine zwitterion in the intracellular. L-phenylalanine:pyruvate aminotransferase (EC 2.6.1.58), encoded by SSU0765.
- diphosphate(3-) + AMP + phenylacetyl-CoA(4-) ⇌ CoA + ATP + phenylacetate in the intracellular. Phenylacetate:CoA ligase (EC 6.2.1.-, 6.2.1.30), no gene assigned.
- H2O + oxepin-CoA ⇌ 3-oxo-5,6-dehydrosuberyl-CoA semialdehyde in the intracellular. 2-oxepin-2(3H)-ylideneacetyl-CoA hydrolyase (EC 3.7.1.16), no gene assigned.
- H2O + 3-oxo-5,6-dehydrosuberyl-CoA semialdehyde + NADP(+) ⇌ 2 H(+) + 3-oxo-5,6-dehydrosuberyl-CoA + NADPH in the intracellular. 3-oxo-5,6-dehydrosuberyl-CoA semialdehyde:NADP+ oxidoreductase (EC 1.17.1.7), no gene assigned.
- oxepin-CoA ⇌ 2-(1,2-epoxy-1,2-dihydrophenyl)acetyl-CoA in the intracellular. 2-(1,2-epoxy-1,2-dihydrophenyl)acetyl-CoA isomerase (EC 5.3.3.18), encoded by MetaCyc_GJDS_1659_MONOMER.
- H2O + 2-(1,2-epoxy-1,2-dihydrophenyl)acetyl-CoA + NADP(+) ⇌ H(+) + dioxygen + phenylacetyl-CoA(4-) + NADPH in the intracellular. phenylacetyl-CoA:oxygen oxidoreductase (1,2-epoxidizing) (EC 1.14.13.149), no gene assigned.

Genes: SSU0765, MetaCyc_GJDS_41_MONOMER, MetaCyc_GJDS_623_MONOMER, SSU0283, SSU0261, MetaCyc_GJDS_297_MONOMER, MetaCyc_GJDS_1659_MONOMER, MetaCyc_GJDS_296_MONOMER

Subsystem: Phenylalanine metabolism